# Cardiolipin Biosynthesis CL(10:0/14:0/22:1(9Z)/24:0) (SMP0003450, PW004248)

Organism: Saccharomyces cerevisiae
Category: Metabolite Pathway / Metabolic

## Reactions and transport
1. Hydrogen Ion + Glycerone phosphate + NADPH => NADP + Glycerol 3-phosphate
2. (2E)-Hexadecenoyl-CoA + Glycerol 3-phosphate => Coenzyme A + 1-palmitoylglycerol 3-phosphate; enzyme: Glycerol-3-phosphate O-acyltransferase (GPT2, SCT1)
3. Palmityl-CoA + 1-palmitoylglycerol 3-phosphate => Coenzyme A + PA(10:0/14:0); enzyme: oleoyl-CoA: lysophosphatidate acyltransferase (LOA1, ALE1, TGL4, SLC1, TGL5)
4. Transport: PA(10:0/14:0) [Mitochondrial Outer Membrane] => PA(10:0/14:0) [Inner Membrane]; transporter: Ups1/Mdm35p heterodimer (UPS1, MDM35)
5. Transport: PA(10:0/14:0) [Endoplasmic Reticulum] => PA(10:0/14:0) [Mitochondrial Outer Membrane]; transporter: ERMES COMPLEX (MMM1, MDM12, MDM10, MDM34)
6. PA(10:0/14:0) + Cytidine triphosphate + Hydrogen Ion => CDP-DG(10:0/14:0) + Pyrophosphate; enzyme: Phosphatidate cytidylyltransferase (CDS1, TAM41); EC 2.7.7.41
7. CDP-DG(10:0/14:0) + Glycerol 3-phosphate => Cytidine monophosphate + PGP(16:0/16:0) + Hydrogen Ion; enzyme: CDP-diacylglycerol--glycerol-3-phosphate 3-phosphatidyltransferase (PGS1); EC 2.7.8.5
8. Water + PGP(16:0/16:0) => PG(16:0/16:0) + Phosphate; enzyme: Phosphatidylglycerophosphatase GEP4, mitochondrial (GEP4); EC 3.1.3.27
9. CDP-DG(22:1(9Z)/24:0) + PG(16:0/16:0) => Cytidine monophosphate + Hydrogen Ion + CL(10:0/14:0/22:1(9Z)/24:0); enzyme: Cardiolipin synthase (CMP-forming) (CRD1); EC 2.7.8.41
10. CL(10:0/14:0/22:1(9Z)/24:0) => CL(10:0/14:0/22:1(9Z)/24:0) (the change is not specified)
11. CL(10:0/14:0/22:1(9Z)/24:0) => 1-MLCL(0:0/16:0/16:0/16:0); enzyme: lipase Cldp1 (CENPK1137D_3078)
12. 1-MLCL(0:0/16:0/16:0/16:0) => 2-MLCL(16:0/16:0/16:0/0:0)
13. 2-MLCL(16:0/16:0/16:0/0:0) => 2-MLCL(16:0/16:0/16:0/0:0) (the change is not specified)
14. 2-MLCL(16:0/16:0/16:0/0:0) => CL(10:0/14:0/22:1(9Z)/24:0); enzyme: transacylase Taz1p (CENPK1137D_1833)

## Proteins
Glycerol-3-phosphate O-acyltransferase 2 (GPT2, P36148); Glycerol-3-phosphate O-acyltransferase 1 (SCT1, P32784); acyl-CoA:lyso-phospholipid acyltransferase (ALE1, Q08548); Probable 1-acyl-sn-glycerol-3-phosphate acyltransferase (SLC1, P33333); Lipase 4 (TGL4, P36165); Lysophosphatidic acid:oleoyl-CoA acyltransferase 1 (LOA1, Q06508); Lipase 5 (TGL5, Q12043); CDP-diacylglycerol--glycerol-3-phosphate 3-phosphatidyltransferase (PGS1, P25578); Phosphatidate cytidylyltransferase, mitochondrial (TAM41, P53230); Phosphatidylglycerophosphatase GEP4, mitochondrial (GEP4, P38812); Protein UPS1, mitochondrial (UPS1, Q05776); Mitochondrial distribution and morphology protein 34 (MDM34, P53083); Phosphatidate cytidylyltransferase (CDS1, P38221); Mitochondrial distribution and morphology protein 35 (MDM35, O60200); Maintenance of mitochondrial morphology protein 1 (MMM1, P41800); Mitochondrial distribution and morphology protein 10 (MDM10, P18409); Mitochondrial distribution and morphology protein 12 (MDM12, Q92328); Cardiolipin synthase (CMP-forming) (CRD1, Q07560); lipase Cldp1 (CENPK1137D_3078, N1P9W4); transacylase Taz1p (CENPK1137D_1833, N1NWI7)

## Metabolites
(2E)-Hexadecenoyl-CoA; 1-MLCL(0:0/16:0/16:0/16:0); 1-palmitoylglycerol 3-phosphate; 2-MLCL(16:0/16:0/16:0/0:0); CDP-DG(10:0/14:0); CDP-DG(22:1(9Z)/24:0); CL(10:0/14:0/22:1(9Z)/24:0); Coenzyme A; Cytidine monophosphate; Cytidine triphosphate; Glycerol 3-phosphate; Glycerone phosphate; Hydrogen Ion; NADP; NADPH; PA(10:0/14:0); PG(16:0/16:0); PGP(16:0/16:0); Palmityl-CoA; Phosphate; Pyrophosphate; Water

## Description
The biosynthesis of cardiolipin (CL) begins in the endoplasmic reticulum. Glycerone phosphate interacts with an NADPH resulting in the release of NADP and glycerol 3-phosphate. Glycerol 3-phosphate reacts with glycerol-3-phosphate O-acyltransferase resulting in the release of 1-acyl-sn-glycerol 3-phosphate (lysophosphatidic acid or LysoPA). The resulting compound reacts with an acyl-CoA via lysophosphatidate acyltransferase, resulting in the release of a phosphatidic acid (PA or 1,2-diacyl-sn-glycerol 3-phosphate). Phosphatidic acid is transported to the mitochondrial outer membrane. Once in, it gets transported into the mitochondrial inner membrane. The phosphatidic acid reacts with cytidine triphosphate through a phosphatidate cytidyltransferase resulting in the release of a CDP-diacylglycerol (CDP-DG). The resulting compound reacts with a glycerol 3-phosphate through a CDP-diacylglycerol-glycerol-3-phosphate 3-phosphatidyltransferase resulting in the release of cytidine monophosphate and phosphatidylglycerophosphate (PGP). PGP reacts with phosphatidylglycerophosphatase GEP4 resulting in the release of phosphatidylglycerol (PG). PG reacts with a CDP-DG through a cardiolipin synthase resulting in the release of CL and cytidine monophosphate. Cardiolipin remodelling begins with the removal of an acyl chain to form 1-monolysocardiolipin (1-MLCL) via the lipase Cld1p. This is followed by the enzyme Taz1p transferring an acyl chain from a phospholipid (e.g. phosphatidylcholine) to reform cardiolipin.

## References
PMID 8196651, PMID 7961476, PMID 15210723, PMID 7476212, PMID 8789261, PMID 9169874, PMID 11544256, PMID 8196765, PMID 24374639, PMID 7608137, PMID 1332308, PMID 8972579, PMID 8203164